Styrene degradation in Cryptococcus neoformans var. neoformans serotype D (strain JEC21 / ATCC MYA-565)
Subsystem of Path2Models BMID000000140372, a genome-scale metabolic model of Cryptococcus neoformans var. neoformans serotype D (strain JEC21 / ATCC MYA-565). It holds 1 reaction and 2 genes.
The model assigns no subsystems; reactions are grouped by the KEGG pathway of their KEGG reaction, so a group may be only a fragment of its pathway. Arrows are two-way because the pipeline did not curate directions.

1. 2-phenylacetamide amidohydrolase, EC 3.5.1.4
   H(+) + H2O + 2-phenylacetamide <=> H(+) + NH4(+) + phenylacetate  (intracellular)
   Genes: CNE01840 or CNN02060